Alternate Carbon, Levulinate Metabolism in an organism or community that the file does not name
Subsystem of SRR9274903.asm1 (Gibbons-Lab/2021_microbiome_course_data), a genome-scale metabolic model of an organism or community that the file does not name. It holds 7 reactions and 2 genes.
The model file names no subsystems; reactions are grouped by the subsystem or pathway that their identifiers have in BiGG, VMH, KEGG or MetaCyc, so a group may be only a fragment of its pathway.

- 4 Oxopentanoate + ATP + CoA → 4 Oxopentanoyl CoA + AMP + Diphosphate in the cytosol. Levulinate CoA ligase, encoded by k141_256_36.
- 4 Oxopentanoyl CoA + H+ + NADH → 4 Hydroxypentanoyl CoA + NAD+ in the cytosol. 4 Oxopentanoyl CoA 4 dehydrogenase (NAD), encoded by k141_963_82.
- 4 Hydroxypentanoyl CoA + ATP → 4 Phosphooxypentanoyl CoA + ADP + H+ in the cytosol. 4 Hydroxypentanoyl CoA kinase, no gene assigned.
- 4 Phosphooxypentanoyl CoA → 3 Pentenoyl CoA + Phosphate in the cytosol. 4 (Phosphooxy pentanoyl CoA mutase, no gene assigned.
- 3 Pentenoyl CoA ⇌ 2 Pentenoyl CoA in the cytosol. 4 (Phosphooxy pentanoyl CoA mutase, no gene assigned.
- 2 Pentenoyl CoA + H2O → 3-Hydroxypentoyl-CoA in the cytosol. 4 (Phosphooxy pentanoyl CoA mutase, no gene assigned.
- 4 Oxopentanoyl CoA + H+ + NADPH → 4 Hydroxypentanoyl CoA + NADP+ in the cytosol. 4 Oxopentanoyl CoA 4 dehydrogenase (NADP), encoded by k141_963_82.